One subsystem of Generated by homology with MetaCyc database (JunGeng/Microbiota-D3), a genome-scale metabolic model of [Ruminococcus] lactaris ATCC 29176: 3 reactions and 5 genes.

1. glycerol-3-phosphate dehydrogenase, EC 1.1.1.94
   glycerone phosphate + NADH-P-OR-NOP + H+ → sn-glycerol 3-phosphate + NAD(P)+  (system)
   Genes: NQ541_RS07050

2. ADP-glucose pyrophosphorylase;glucose 1-phosphate adenylyltransferase;glucose-1-phosphate adenylyltransferase, EC 2.7.7.27
   ATP + alpha-D-glucopyranose 1-phosphate + H+ → ADP-alpha-D-glucose + diphosphate  (system)
   Genes: glgD or NQ541_RS10770 or NQ541_RS11840

3. phosphoglucomutase;alpha-phosphoglucomutase, EC 5.4.2.2
   alpha-D-glucopyranose 1-phosphate ⇌ D-glucose-6-phosphate  (system)
   Genes: NQ541_RS11040

Genes: NQ541_RS07050, glgD, NQ541_RS10770, NQ541_RS11840, NQ541_RS11040

Subsystem: glucosylglycerol biosynthesis